Pathway: Propanoate metabolism - Pandoraea sp. XJJ-1
KEGG pathway panx00640
Organism: Pandoraea sp. XJJ-1 (Prokaryotes > Bacteria > Betaproteobacteria > Pandoraea)
Projected from a reference pathway through KEGG orthologs, so not all of it need apply to this organism.
Only part of this genome's gene assignments is listed here.
Class: Metabolism > Carbohydrate metabolism

## Methylcitrate cycle (module M00982, complete in this genome)
1. Oxaloacetate + Propanoyl-CoA <=> 2-Methylcitrate. 2-Methylcitrate + CoA <=> Propanoyl-CoA + Oxaloacetate + H2O (R00931, EC 2.3.3.5). Catalysed by 2-methylcitrate synthase: prpC (OYT13_15245).
2. 2-Methylcitrate => 2-Methyl-trans-aconitate. 2-Methylcitrate <=> 2-Methyl-trans-aconitate + H2O (R11263, EC 4.2.1.117). Catalysed by 2-methylcitrate dehydratase (2-methyl-trans-aconitate forming): acnD (OYT13_15240).
3. 2-Methyl-trans-aconitate <=> (Z)-But-2-ene-1,2,3-tricarboxylate (R11264, EC 5.3.3.-). Catalysed by 2-methylaconitate isomerase: prpF (OYT13_15235).
4. (Z)-But-2-ene-1,2,3-tricarboxylate <=> (2S,3R)-3-Hydroxybutane-1,2,3-tricarboxylate. (2S,3R)-3-Hydroxybutane-1,2,3-tricarboxylate <=> (Z)-But-2-ene-1,2,3-tricarboxylate + H2O (R04425, EC 4.2.1.99). Catalysed by aconitate hydratase 2 / 2-methylisocitrate dehydratase: acnB (OYT13_00155); aconitate hydratase A / 2-methylisocitrate dehydratase: acnA (OYT13_07355), acnA (OYT13_08645).
5. (2S,3R)-3-Hydroxybutane-1,2,3-tricarboxylate <=> Succinate. (2S,3R)-3-Hydroxybutane-1,2,3-tricarboxylate <=> Pyruvate + Succinate (R00409, EC 4.1.3.30). Catalysed by methylisocitrate lyase: prpB (OYT13_15250).
6. Succinate => Fumarate. Quinone + Succinate <=> Hydroquinone + Fumarate (R02164, EC 1.3.5.1). Catalysed by succinate dehydrogenase flavoprotein subunit: sdhA (OYT13_08680); succinate dehydrogenase cytochrome b subunit: sdhC (OYT13_08670); succinate dehydrogenase membrane anchor subunit: sdhD (OYT13_08675).
7. Fumarate => (S)-Malate. (S)-Malate <=> Fumarate + H2O (R01082, EC 4.2.1.2). Catalysed by fumarate hydratase, class II: fumC (OYT13_24640).
8. (S)-Malate => Oxaloacetate. Reaction R00342 or R00361.

## Further reactions
Propenoyl-CoA <=> 3-Hydroxypropionyl-CoA. 3-Hydroxypropionyl-CoA <=> Propenoyl-CoA + H2O (R03045, EC 4.2.1.17). Catalysed by enoyl-CoA hydratase: OYT13_22280.
3-Oxopropanoate => Acetyl-CoA. 3-Oxopropanoate + CoA + NAD+ <=> Acetyl-CoA + CO2 + NADH + H+ (R00705, EC 1.2.1.18, 1.2.1.27). Catalysed by malonate-semialdehyde dehydrogenase (acetylating) / methylmalonate-semialdehyde dehydrogenase: OYT13_01390, OYT13_21175, OYT13_24630.
3-Oxopropanoate => Acetyl-CoA. 3-Oxopropanoate + CoA + NADP+ <=> Acetyl-CoA + CO2 + NADPH + H+ (R00706, EC 1.2.1.18). Catalysed by malonate-semialdehyde dehydrogenase (acetylating) / methylmalonate-semialdehyde dehydrogenase: OYT13_01390, OYT13_21175, OYT13_24630.
Propanoyl-CoA <=> Propionyladenylate. Propionyladenylate + CoA <=> AMP + Propanoyl-CoA (R00926, EC 6.2.1.1). Catalysed by acetyl-CoA synthetase: OYT13_14670.
Propionyladenylate <=> Propanoate. ATP + Propanoate <=> Diphosphate + Propionyladenylate (R01354, EC 6.2.1.1). Catalysed by acetyl-CoA synthetase: OYT13_14670.
Propanoyl phosphate <=> Propanoyl-CoA. Propanoyl-CoA + Orthophosphate <=> Propanoyl phosphate + CoA (R00921, EC 2.3.1.8). Catalysed by phosphate acetyltransferase: pta (OYT13_03320).
Enzyme N6-(dihydrolipoyl)lysine => Enzyme N6-(lipoyl)lysine. Enzyme N6-(dihydrolipoyl)lysine + NAD+ <=> Enzyme N6-(lipoyl)lysine + NADH + H+ (R07618, EC 1.8.1.4). Catalysed by dihydrolipoyl dehydrogenase: lpdA (OYT13_09195), lpdA (OYT13_13655).
beta-Alanine <=> 3-Oxopropanoate. beta-Alanine + 2-Oxoglutarate <=> 3-Oxopropanoate + L-Glutamate (R00908, EC 2.6.1.19). Catalysed by 4-aminobutyrate aminotransferase: gabT (OYT13_03360).
Acetyl-CoA => Malonyl-CoA. ATP + Acetyl-CoA + HCO3- <=> ADP + Orthophosphate + Malonyl-CoA (R00742, EC 6.4.1.2). Catalysed by acetyl-CoA carboxylase, biotin carboxylase subunit: accC (OYT13_21945); acetyl-CoA carboxylase carboxyl transferase subunit beta: accD (OYT13_08755); acetyl-CoA carboxylase biotin carboxyl carrier protein: accB (OYT13_21940).
(S)-Methylmalonate semialdehyde => Propanoyl-CoA. (S)-Methylmalonate semialdehyde + CoA + NAD+ <=> Propanoyl-CoA + CO2 + NADH + H+ (R00935, EC 1.2.1.27). Catalysed by malonate-semialdehyde dehydrogenase (acetylating) / methylmalonate-semialdehyde dehydrogenase: OYT13_01390, OYT13_21175, OYT13_24630.
Succinate <=> Succinyl-CoA. ATP + Succinate + CoA <=> ADP + Orthophosphate + Succinyl-CoA (R00405, EC 6.2.1.5). Catalysed by succinyl-CoA synthetase alpha subunit: sucD (OYT13_21435); succinyl-CoA synthetase beta subunit: sucC (OYT13_21440).

## Modules complete in this genome
Methylcitrate cycle (M00982)
